A KEGG organism pathway
Organism: Brucella abortus bv. 2 86/8/59 (Prokaryotes > Bacteria > Alphaproteobacteria > Brucella)
Derived from the reference map by orthology, which does not show that the pathway is active here.

[Interactions and regulation (reference wiring, genes placed by orthology)]
Key: -> activation, -| inhibition, => induced expression, =| repressed expression, --- binding, -+- dissociation, ..> indirect effect, -/- lost interaction, ... state change.
bepF group (bepF, bepD, DK55_1098 [acrA], DK55_325 [acrA]) --- bepE/DK55_1097 [acrB]/DK55_327 [acrB]
lpxA -> KDO2-lipid A

[Genes]
DK55_1885: hypothetical protein [K03760; EC 2.7.8.43]
DK55_1886: sulfatase family protein [K03760; EC 2.7.8.43]
amiB (DK55_922): N-acetylmuramoyl-l-alanine amidase [K01448; EC 3.5.1.28]
DK55_1142: L,D-transpeptidase catalytic domain protein [K19236]
DK55_156: L,D-transpeptidase catalytic domain protein [K19236]
DK55_2175: L,D-transpeptidase catalytic domain protein [K19236]
DK55_591: L,D-transpeptidase catalytic domain protein [K19236]
DK55_70: L,D-transpeptidase catalytic domain protein [K19236]
DK55_1380: peptidase Do family protein [K04771; EC 3.4.21.107]
DK55_638: peptidase Do family protein [K04771; EC 3.4.21.107]
DK55_1098: efflux transporter, RND family, MFP subunit [K03585]
bepF (DK55_2821): efflux pump periplasmic linker BepF [K03585]
DK55_325: efflux transporter, RND family, MFP subunit [K03585]
bepD (DK55_342): efflux pump periplasmic linker BepD [K03585]
DK55_1097: acrB/AcrD/AcrF family protein [K18138]
DK55_327: acrB/AcrD/AcrF family protein [K18138]
bepE (DK55_343): efflux pump membrane transporter BepE [K18138]
lpxA (DK55_1156): acyl-[acyl-carrier-protein]-UDP-N-acetylglucosamine O-acyltransferase [K00677; EC 2.3.1.129]
DK55_2623: hypothetical protein [K14205; EC 2.3.2.3]

This pathway is Cationic antimicrobial peptide (CAMP) resistance - Brucella abortus bv. 2 86/8/59.
KEGG pathway babo01503
Class: Human Diseases > Drug resistance: antimicrobial

Cationic antimicrobial peptides (CAMPs) play an important role in host defense against microbial infection and are key components of the innate immune response. These are found among all classes of life ranging from prokaryotes to humans. In addition to the natural peptides, thousands of synthetic variants have been produced. CAMPs weaken the integrity of the bacterial inner and outer membranes and subsequently kill bacterial cells. On the other hand, bacteria have developed a number of mechanisms against CAMPs. These resistance mechanisms include decreased affinity to CAMPs by substitution of anionic cell surface constituents with cationic molecules; biosynthesis and crosslinking of cell envelope components; external trapping mechanisms that bind or neutralize the CAMPs by direct secretion of proteins, or the release of CAMPs binding molecules from the host cell surface; membrane efflux pumps; and production of peptidases.
